ARA (lmarmiesse/TIMViz): folate transformations II
Organism: Arabidopsis thaliana
11 reactions and 40 genes.

1. RXN-6321
   5,10-methenyltetrahydrofolate + H2O => H+ + 5-formyl-tetrahydrofolate  (cytosol)
   Genes: unknown gene

2. 1.5.1.20-RXN
   H+ + NADH + 5,10-methylenetetrahydrofolate => NAD+ + 5-methyl-tetrahydrofolate  (cytosol)
   Genes: GQT-1418 or GQT-258 or MTHFR1 [AT3G59970] or MTHFR2 [AT2G44160]

3. GCVMULTI-RXN
   NAD+ + tetrahydrofolate + glycine => H+ + ammonia + NADH + 5,10-methylenetetrahydrofolate + CO2  (cytosol)
   Genes: GQT-928 or GDCH [AT2G35370] or AT2G35120 or GQT-928 or GDCH [AT2G35370] or AT2G35120

4. GLYOHMETRANS-RXN, EC 2.1.2.1
   L-serine + tetrahydrofolate <=> H2O + 5,10-methylenetetrahydrofolate + glycine  (cytosol)
   Genes: THA2 [AT3G04520] or THA1 [AT1G08630] or EDA36 [AT4G13890] or SHM7 [AT1G36370] or SHM3 [AT4G32520] or SHM6 [AT1G22020] or SHM4 [AT4G13930] or SHM2 [AT5G26780] or GQT-2268 or GQT-2165 or GQT-1118 or GQT-1117 or GQT-1116 or GQT-1115 or GQT-499 or GQT-498 or unknown gene or SHM1 [AT4G37930] or THA2 [AT3G04520] or THA1 [AT1G08630] or EDA36 [AT4G13890] or SHM7 [AT1G36370] or SHM3 [AT4G32520] or SHM6 [AT1G22020] or SHM4 [AT4G13930] or SHM2 [AT5G26780] or GQT-2268 or GQT-2165 or GQT-1118 or GQT-1117 or GQT-1116 or GQT-1115 or GQT-499 or GQT-498 or unknown gene or SHM1 [AT4G37930] or THA2 [AT3G04520] or THA1 [AT1G08630] or EDA36 [AT4G13890] or SHM7 [AT1G36370] or SHM3 [AT4G32520] or SHM6 [AT1G22020] or SHM4 [AT4G13930] or SHM2 [AT5G26780] or GQT-2268 or GQT-2165 or GQT-1118 or GQT-1117 or GQT-1116 or GQT-1115 or GQT-499 or GQT-498 or unknown gene or SHM1 [AT4G37930] or THA2 [AT3G04520] or THA1 [AT1G08630] or EDA36 [AT4G13890] or SHM7 [AT1G36370] or SHM3 [AT4G32520] or SHM6 [AT1G22020] or SHM4 [AT4G13930] or SHM2 [AT5G26780] or GQT-2268 or GQT-2165 or GQT-1118 or GQT-1117 or GQT-1116 or GQT-1115 or GQT-499 or GQT-498 or unknown gene or SHM1 [AT4G37930]

5. THYMIDYLATESYN-RXN, EC 2.1.1.45
   5,10-methylenetetrahydrofolate + dUMP => dTMP + 7,8-dihydrofolate  (cytosol)
   Genes: AT2G21550 or THY-1 [AT2G16370] or THY-2 [AT4G34570] or AT2G21550 or THY-1 [AT2G16370] or THY-2 [AT4G34570] or AT2G21550 or THY-1 [AT2G16370] or THY-2 [AT4G34570] or AT2G21550 or THY-1 [AT2G16370] or THY-2 [AT4G34570]

6. DIHYDROFOLATEREDUCT-RXN, EC 1.5.1.3
   H+ + NADPH + 7,8-dihydrofolate => tetrahydrofolate + NADP+  (cytosol)
   Genes: THY-1 [AT2G16370] or THY-2 [AT4G34570] or AT2G21550 or THY-1 [AT2G16370] or THY-2 [AT4G34570] or AT2G21550

7. METHYLENETHFDEHYDROG-NADP-RXN, EC 1.5.1.5
   5,10-methylenetetrahydrofolate + NADP+ => 5,10-methenyltetrahydrofolate + NADPH  (cytosol)
   Genes: unknown gene

8. METHENYLTHFCYCLOHYDRO-RXN, EC 3.5.4.9
   5,10-methenyltetrahydrofolate + H2O => H+ + 10-formyl-tetrahydrofolate  (cytosol)
   Genes: AT2G38660 or AT3G12290 or AT4G00600 or EMB3127 [AT4G00620] or GQT-2737 or GQT-952 or GQT-951 or AT2G38660 or AT3G12290 or AT4G00600 or EMB3127 [AT4G00620] or GQT-2737 or GQT-952 or GQT-951

9. FORMATETHFLIG-RXN, EC 6.3.4.3
   formate + ATP + tetrahydrofolate => ADP + 10-formyl-tetrahydrofolate + pI  (cytosol)
   Genes: AT2G12200 or AT2G12280 or THFS [AT1G50480] or AT2G12200 or AT2G12280 or THFS [AT1G50480]

10. HOMOCYSMETB12-RXN, EC 2.1.1.13
   5-methyl-tetrahydrofolate + L-homocysteine => L-methionine + tetrahydrofolate  (cytosol)
   Genes: MS3 [AT5G20980]

11. 5-FORMYL-THF-CYCLO-LIGASE-RXN, EC 6.3.3.2
   5-formyl-tetrahydrofolate + ATP => 5,10-methenyltetrahydrofolate + ADP + pI  (cytosol)
   Genes: GQT-2466 or 5-FCL [AT5G13050]

Genes: AT2G12200, AT2G12280, THFS, GQT-1418, GQT-258, MTHFR1, MTHFR2, MS3, THY-1, THY-2, AT2G21550, THA2, THA1, EDA36, SHM7, SHM3, SHM6, SHM4, SHM2, GQT-2268, GQT-2165, GQT-1118, GQT-1117, GQT-1116, GQT-1115, GQT-499, GQT-498, SHM1, AT2G38660, AT3G12290, AT4G00600, EMB3127, GQT-2737, GQT-952, GQT-951, GQT-2466, 5-FCL, GQT-928, GDCH, AT2G35120